One subsystem of output_orthofinder_from_HS (PaulineGHG/aucomana), a genome-scale metabolic model of an organism or community that the file does not name: 4 reactions and 4 genes.

1. glucose-6-phosphate 1-dehydrogenase
   D-glucopyranose 6-phosphate + NADP+ -> 6-phospho D-glucono-1,5-lactone + NADPH + H+  (cytosol)
   Genes: EC042_2019

2. isocitrate dehydrogenase, NADP-dependent
   D-threo-isocitrate + NADP+ <-> 2-oxoglutarate + NADPH + CO2  (cytosol)
   Genes: EC042_1207

3. NAD(+) kinase
   NAD+ + ATP -> H+ + NADP+ + ADP  (cytosol)
   Genes: EC042_2814

4. aldehyde dehydrogenase B
   acetaldehyde + NADP+ + H2O -> acetate + NADPH + 2 H+  (cytosol)
   Genes: EC042_3898

Genes: EC042_2019, EC042_1207, EC042_2814, EC042_3898

Subsystem: NAD/NADP-NADH/NADPH cytosolic interconversion (yeast)